Pathway: Glyoxylate and dicarboxylate metabolism - Streptococcus pneumoniae gamPNI0373 (virulent serotype 1)
KEGG pathway spng00630
Organism: Streptococcus pneumoniae gamPNI0373 (virulent serotype 1) (Prokaryotes > Bacteria > Bacilli > Streptococcus)
Genes are placed on KEGG's reference pathway by orthology. The organism may not use every step.
Class: Metabolism > Carbohydrate metabolism

Reactions
- 2-Phosphoglycolate => Glycolate. 2-Phosphoglycolate + H2O <=> Glycolate + Orthophosphate (R01334, EC 3.1.3.18). Catalysed by phosphoglycolate phosphatase: HMPREF1038_00165.
- Glycine => L-Serine. 5,10-Methylenetetrahydrofolate + Glycine + H2O <=> Tetrahydrofolate + L-Serine (R00945, EC 2.1.2.1). Catalysed by glycine hydroxymethyltransferase: glyA (HMPREF1038_01162).
- Glycine => Ammonia. Glycine + Tetrahydrofolate + NAD+ <=> 5,10-Methylenetetrahydrofolate + Ammonia + CO2 + NADH + H+ (R01221, EC 1.4.1.27). Catalysed by dihydrolipoyl dehydrogenase: HMPREF1038_01035.
- L-Glutamate => L-Glutamine. ATP + L-Glutamate + Ammonia <=> ADP + Orthophosphate + L-Glutamine (R00253, EC 6.3.1.2). Catalysed by glutamine synthetase: HMPREF1038_00535.
- D-Glycerate => 2-Phospho-D-glycerate. D-Glycerate + ATP <=> 2-Phospho-D-glycerate + ADP (R08572, EC 2.7.1.165). Catalysed by glycerate 2-kinase: HMPREF1038_01052.
- 4-Hydroxy-2-oxoglutarate <=> Pyruvate + Glyoxylate (R00470, EC 4.1.3.42). Catalysed by 2-dehydro-3-deoxyphosphogluconate aldolase / (4S)-4-hydroxy-2-oxoglutarate aldolase: kdgA (HMPREF1038_00366).
